# Cardiolipin Biosynthesis CL(20:5(5Z,8Z,11Z,14Z,17Z)/20:2(11Z,14Z)/16:0/18:2(9Z,12Z)) (SMP0713346)

Organism: Rattus norvegicus
Category: Metabolite Pathway / Metabolic
Propagated by homology from SMP02

## Summary
Cardiolipin (CL) is an important component of the inner mitochondrial membrane where it constitutes about 20% of the total lipid composition. It is essential for the optimal function of numerous enzymes that are involved in mitochondrial energy metabolism (Wikipedia). Cardiolipin biosynthesis occurs mainly in the mitochondria, but there also exists an alternative synthesis route for CDP-diacylglycerol that takes place in the endoplasmic reticulum. This second route may supplement this pathway. All membrane-localized enzymes are coloured dark green in the image. First, dihydroxyacetone phosphate (or glycerone phosphate) from glycolysis is used by the cytosolic enzyme glycerol-3-phosphate dehydrogenase [NAD(+)] to synthesize sn-glycerol 3-phosphate. Second, the mitochondrial outer membrane enzyme glycerol-3-phosphate acyltransferase esterifies an acyl-group to the sn-1 position of sn-glycerol 3-phosphate to form 1-acyl-sn-glycerol 3-phosphate (lysophosphatidic acid or LPA). Third, the enzyme 1-acyl-sn-glycerol-3-phosphate acyltransferase converts LPA into phosphatidic acid (PA or 1,2-diacyl-sn-glycerol 3-phosphate) by esterifying an acyl-group to the sn-2 position of the glycerol backbone. PA is then transferred to the inner mitochondrial membrane to continue cardiolipin synthesis. Fourth, magnesium-dependent phosphatidate cytidylyltransferase catalyzes the conversion of PA into CDP-diacylglycerol. Fifth, CDP-diacylglycerol--glycerol-3-phosphate 3-phosphatidyltransferase synthesizes phosphatidylglycerophosphate (PGP). Sixth, phosphatidylglycerophosphatase and protein-tyrosine phosphatase dephosphorylates PGP to form phosphatidylglycerol (PG). Last, cardiolipin synthase catalyzes the synthesis of cardiolipin by transferring a phosphatidyl group from a second CDP-diacylglycerol to PG. It requires a divalent metal cation cofactor.

## References
PMID 15057822, PMID 22673903, PMID 15489334, PMID 15632090